nitratereductionVI(assimilatory) in an organism or community that the file does not name
Subsystem of PlantCoreMetabolism v2.0.0 (sshameer/Sorghum), a genome-scale metabolic model of an organism or community that the file does not name. It holds 4 reactions.

1. FERREDOXIN--NITRITE-REDUCTASE-RXN:Ferredoxin--nitrite reductase, EC 1.7.7.1
   6 Reduced_ferredoxins + Nitrite + 8 H+ => NH3 + 6 Oxidized_ferredoxins + 2 H2O  (plastid)

2. GLUTAMINESYN-RXN:Glutamate--ammonia ligase, EC 6.3.1.2
   0.35 aATP + L-Glutamate + NH3 + 0.65 ATP => L-Glutamine + 0.3 aPi + 0.55 H+ + 0.7 Pi + 0.5 ADP + 0.5 aADP  (cytoplasm)

3. GLUTAMINESYN-RXN:Glutamate--ammonia ligase, EC 6.3.1.2
   0.1 aATP + L-Glutamate + 0.9 ATP + NH3 => 0.9 H+ + 0.2 aADP + 0.8 ADP + L-Glutamine + Pi  (mitochondrion)

4. GLUTAMINESYN-RXN:Glutamate--ammonia ligase, EC 6.3.1.2
   NH3 + 0.1 aATP + L-Glutamate + 0.9 ATP => L-Glutamine + 0.2 aADP + 0.8 ADP + 0.9 H+ + Pi  (plastid)